Organism: Bos taurus
Category: Metabolic

## Summary
A triglyceride (TG, triacylglycerol, TAG, or triacylglyceride) is an ester derived from glycerol and three fatty acids. Triglycerides are the main constituents of body fat in humans and other animals, as well as vegetable fat. They are also present in the blood to enable the bidirectional transference of adipose fat and blood glucose from the liver, and are a major component of human skin oils (Wikipedia). De novo biosynthesis of triglycerides is also known as the phosphatidic acid pathway, and it is mainly associated with the liver and adipose tissue. All membrane-localized enzymes are coloured dark green in the image. First, dihydroxyacetone phosphate (or glycerone phosphate) from glycolysis is used by the cytosolic enzyme glycerol-3-phosphate dehydrogenase [NAD(+)] to synthesize sn-glycerol 3-phosphate. Second, the mitochondrial outer membrane enzyme glycerol-3-phosphate acyltransferase esterifies an acyl-group to the sn-1 position of sn-glycerol 3-phosphate to form 1-acyl-sn-glycerol 3-phosphate (lysophosphatidic acid or LPA). The next three steps are localized to the endoplasmic reticulum membrane. The enzyme 1-acyl-sn-glycerol-3-phosphate acyltransferase converts LPA into phosphatidic acid (1,2-diacyl-sn-glycerol 3-phosphate) by esterifying an acyl-group to the sn-2 position of the glycerol backbone. Next, magnesium-dependent phosphatidate phosphatase catalyzes the conversion of phosphatidic acid into diacylglycerol. Last, the enzyme diacylglycerol O-acyltransferase synthesizes triacylglycerol from diacylglycerol and a fatty acyl-CoA.

## Reactions and transport
1. NADH + Dihydroxyacetone phosphate + Hydrogen Ion => NAD + Glycerol 3-phosphate; catalysed by Glycerol-3-phosphate dehydrogenase [NAD(+)], cytoplasmic (GPD1)
2. Isodocosanoyl-CoA + Glycerol 3-phosphate => Coenzyme A + LPA(i-22:0/0:0); catalysed by Dihydroxyacetone phosphate acyltransferase (GNPAT)
3. Transport: LPA(i-22:0/0:0) [Mitochondrial Outer Membrane] => LPA(i-22:0/0:0) [Endoplasmic Reticulum Membrane]
4. Heptadecanoyl-CoA + LPA(i-22:0/0:0) => Coenzyme A + PA(i-22:0/17:0); catalysed by 1-acyl-sn-glycerol-3-phosphate acyltransferase alpha (AGPAT1)
5. Water + PA(i-22:0/17:0) => DG(i-22:0/17:0/0:0) + Phosphate; catalysed by Lipin 1 (LPIN1)
6. DG(i-22:0/17:0/0:0) + Anteisopentadecanoyl-CoA => Coenzyme A + TG(i-22:0/17:0/a-15:0); catalysed by Diacylglycerol O-acyltransferase 1 (DGAT1)

## Linked pathways
Glycolysis via Dihydroxyacetone phosphate

## Proteins
Glycerol-3-phosphate dehydrogenase [NAD(+)], cytoplasmic (GPD1, Q5EA88); Dihydroxyacetone phosphate acyltransferase (GNPAT, A4IF87); Lipin 1 (LPIN1, E1BPE8); Diacylglycerol O-acyltransferase 1 (DGAT1, Q8MK44); 1-acyl-sn-glycerol-3-phosphate acyltransferase alpha (AGPAT1, Q95JH2)

## Metabolites
Anteisopentadecanoyl-CoA; Coenzyme A; DG(i-22:0/17:0/0:0); Dihydroxyacetone phosphate; Glycerol 3-phosphate; Heptadecanoyl-CoA; Hydrogen Ion; Isodocosanoyl-CoA; LPA(i-22:0/0:0); NAD; NADH; PA(i-22:0/17:0); Phosphate; TG(i-22:0/17:0/a-15:0); Water

Pathway: De Novo Triacylglycerol Biosynthesis TG(i-22:0/17:0/a-15:0) (SMP0111569, PW112612)